One subsystem of 386894.6 (emmamglass/ProbioticsAndWomensHealth), a genome-scale metabolic model of Streptococcus iniae 9117: 66 reactions and 50 genes.
The model file names no subsystems; reactions are grouped by the subsystem or pathway that their identifiers have in BiGG, VMH, KEGG or MetaCyc, so a group may be only a fragment of its pathway.
Gene identifiers with a prefix, such as paee:R70331_06225, appear to be sequence matches in KEGG and can belong to other species.

- CMP + H2O -> Cytidine + Phosphate in the cytosol. Cytidine-5'-Monophosphate Phosphohydrolase (EC 3.1.3.5, 3.1.3.91), encoded by paee:R70331_06225 or cchv:BTM20_09830 or siz:SI82_05515 or llm:llmg_0192 or bcir:C2I06_22655.
- dCTP + Cytidine <-> CMP + H+ + dCDP in the cytosol. dCTP:cytidine 5'-phosphotransferase (EC 2.7.1.48), encoded by sik:K710_0251 or sik:K710_0656.
- CDP + trdrd <-> dCDP + H2O + trdox in the cytosol. 2'-Deoxycytidine diphosphate:oxidized-thioredoxin 2'-oxidoreductase (EC 1.17.4.1), encoded by jpo:G7058_09485 or sik:K710_0648 or sik:K710_0647 or abi:Aboo_1160.
- Uridine + dCTP <-> H+ + UMP + dCDP in the cytosol. dCTP:uridine 5'-phosphotransferase (EC 2.7.1.48), encoded by sik:K710_0251 or sik:K710_0656.
- UMP + H2O -> Uridine + Phosphate in the cytosol. Rxnqt-4150 (EC 3.1.3.5), encoded by paee:R70331_06225 or cchv:BTM20_09830 or siz:SI82_05515 or llm:llmg_0192 or bcir:C2I06_22655.
- ITP + Uridine <-> H+ + IDP + UMP in the cytosol. ITP:uridine 5'-phosphotransferase (EC 2.7.1.48), encoded by sik:K710_0251 or sik:K710_0656.
- ITP + Cytidine <-> CMP + H+ + IDP in the cytosol. ITP:cytidine 5'-phosphotransferase (EC 2.7.1.48), encoded by sik:K710_0251 or sik:K710_0656.
- dUTP + Uridine <-> H+ + UMP + dUDP in the cytosol. dUTP:uridine 5'-phosphotransferase (EC 2.7.1.48), encoded by sik:K710_0251 or sik:K710_0656.
- dGTP + Uridine <-> H+ + UMP + dGDP in the cytosol. dGTP:uridine 5'-phosphotransferase (EC 2.7.1.48), encoded by sik:K710_0251 or sik:K710_0656.
- GTP + Uridine <-> GDP + H+ + UMP in the cytosol. GTP:uridine 5'-phosphotransferase (EC 2.7.1.48), encoded by sik:K710_0251 or sik:K710_0656.
- UTP + Uridine <-> UDP + H+ + UMP in the cytosol. UTP:uridine 5'-phosphotransferase (EC 2.7.1.48), encoded by sik:K710_0251 or sik:K710_0656.
- Uridine + TTP <-> H+ + UMP + dTDP in the cytosol. dTTP:uridine 5'-phosphotransferase (EC 2.7.1.48), encoded by sik:K710_0251 or sik:K710_0656.
- ATP + Uridine <-> ADP + H+ + UMP in the cytosol. ATP:uridine 5'-phosphotransferase (EC 2.7.1.48), encoded by sik:K710_0251 or sik:K710_0656.
- dATP + Uridine <-> H+ + UMP + dADP in the cytosol. dATP:uridine 5'-phosphotransferase (EC 2.7.1.48), encoded by sik:K710_0251 or sik:K710_0656.
- ATP + H+ + UMP <-> ADP + UDP in the cytosol. Ump Kinase (EC 2.7.4.14, 2.7.4.22, 2.7.4.4), encoded by sik:K710_1222 or siq:DQ08_06930.
- dATP + Cytidine <-> CMP + H+ + dADP in the cytosol. dATP:cytidine 5'-phosphotransferase (EC 2.7.1.48), encoded by sik:K710_0251 or sik:K710_0656.
- TTP + Cytidine <-> dTDP + CMP + H+ in the cytosol. dTTP:cytidine 5'-phosphotransferase (EC 2.7.1.48), encoded by sik:K710_0251 or sik:K710_0656.
- ATP + H+ + dTMP <-> ADP + dTDP in the cytosol. Thymidylate Kinase (EC 2.7.4.12, 2.7.4.13, 2.7.4.9), encoded by tfu:Tfu_2783 or sik:K710_1539.
- ATP + dTDP <-> ADP + TTP in the cytosol. Dtdp Phosphotransferase (EC 2.7.4.6), encoded by sik:K710_0806.
- dGTP + Cytidine <-> CMP + H+ + dGDP in the cytosol. dGTP:cytidine 5'-phosphotransferase (EC 2.7.1.48), encoded by sik:K710_0251 or sik:K710_0656.
- UDP + trdrd <-> dUDP + H2O + trdox in the cytosol. 2'-Deoxyuridine 5'-diphosphate:oxidized-thioredoxin (EC 1.17.4.1), encoded by jpo:G7058_09485 or sik:K710_0648 or sik:K710_0647 or abi:Aboo_1160.
- dUTP + Cytidine <-> CMP + H+ + dUDP in the cytosol. dUTP:cytidine 5'-phosphotransferase (EC 2.7.1.48), encoded by sik:K710_0251 or sik:K710_0656.
- ATP + H+ + dUMP <-> ADP + dUDP in the cytosol. ATP:dUMP phosphotransferase (EC 2.7.4.4, 2.7.4.9), encoded by tfu:Tfu_2783 or sik:K710_1539.
- ATP + dUDP <-> ADP + dUTP in the cytosol. Dudp Phosphotransferase (EC 2.7.4.6), encoded by sik:K710_0806.
- H2O + dUTP -> PPi + 2 H+ + dUMP in the cytosol. Dutp Pyrophosphatase (EC 3.6.1.19, 3.6.1.23), encoded by ntr:B0W44_04475 or sik:K710_1972 or htq:FRZ44_51300 or siq:DQ08_07380.
- dUMP + H2O -> Deoxyuridine + Phosphate in the cytosol. 5'-Nucleotidase (Dump) (EC 3.1.3.5), encoded by paee:R70331_06225 or cchv:BTM20_09830 or siz:SI82_05515 or llm:llmg_0192 or bcir:C2I06_22655.
- Phosphate + Deoxyuridine <-> Uracil + deoxyribose-1-phosphate in the cytosol. deoxyuridine:orthophosphate 2-deoxy-D-ribosyltransferase (EC 2.4.2.1, 2.4.2.23, 2.4.2.3), encoded by sik:K710_0828 or sik:K710_0829 or sik:K710_0988.
- Uracil + PRPP -> PPi + H+ + UMP in the cytosol. UMP diphosphorylase (EC 2.4.2.9), encoded by sik:K710_1550 or sik:K710_1195.
- Phosphate + Uridine <-> Uracil + Ribose 1-phosphate in the cytosol. Uridine:Phosphate Alpha-D-Ribosyltransferase (EC 2.4.2.2, 2.4.2.3), encoded by sik:K710_0988.
- Cytosine + Ribose 1-phosphate -> Phosphate + Cytidine in the cytosol. Cytidine:orthophosphate alpha-D-ribosyltransferase (EC 2.4.2.2), encoded by sik:K710_0988.
- UTP + Cytidine <-> UDP + CMP + H+ in the cytosol. UTP:cytidine 5'-phosphotransferase (EC 2.7.1.48), encoded by sik:K710_0251 or sik:K710_0656.
- ATP + Cytidine <-> ADP + CMP + H+ in the cytosol. ATP:cytidine 5'-phosphotransferase (EC 2.7.1.-, 2.7.1.213, 2.7.1.48), encoded by sik:K710_0251 or sik:K710_0656.
- GTP + Cytidine <-> GDP + CMP + H+ in the cytosol. GTP:cytidine 5'-phosphotransferase (EC 2.7.1.-, 2.7.1.48), encoded by sik:K710_0251 or sik:K710_0656.
- H2O + H+ + Cytidine <-> NH3 + Uridine in the cytosol. Cytidine Deaminase (EC 3.5.4.5), encoded by sik:K710_0990 or sagp:V193_04415.
- Phosphate + Thymidine <-> Thymine + deoxyribose-1-phosphate in the cytosol. Thymidine:Phosphate Deoxy-Alpha-D-Ribosyltransferase (EC 2.4.2.2, 2.4.2.4), encoded by sik:K710_0988.
- ATP + Deoxyuridine <-> ADP + H+ + dUMP in the cytosol. ATP:deoxyuridine 5'-phosphotransferase (EC 2.7.1.21), encoded by sik:K710_1078.
- 5-10-Methylenetetrahydrofolate + dUMP -> dTMP + Dihydrofolate in the cytosol. 5,10-Methylenetetrahydrofolate:dUMP C-methyltransferase (EC 2.1.1.45), encoded by sik:K710_1151.
- dTMP + H2O -> Thymidine + Phosphate in the cytosol. 5'-nucleotidase (dTMP) (EC 3.1.3.35, 3.1.3.5), encoded by paee:R70331_06225 or cchv:BTM20_09830 or siz:SI82_05515 or llm:llmg_0192 or bcir:C2I06_22655.
- Thymidine + ATP <-> dTMP + ADP + H+ in the cytosol. ATP:thymidine 5'-phosphotransferase (EC 2.7.1.21), encoded by sik:K710_1078.
- H2O + H+ + dCMP <-> NH3 + dUMP in the cytosol. Dcmp Aminohydrolase (EC 3.5.4.12), encoded by sik:K710_1810.
- H2O + H+ + Deoxycytidine <-> NH3 + Deoxyuridine in the cytosol. Deoxycytidine aminohydrolase (EC 3.5.4.14, 3.5.4.5), encoded by sik:K710_0990 or sagp:V193_04415.
- UTP + trdrd <-> H2O + dUTP + trdox in the cytosol. 2'-Deoxyuridine 5'-Triphosphate:Oxydized-Thioredoxin 2'-Oxidoreductase (EC 1.17.4.2), encoded by cace:CACET_c36640.
- trdox + NADPH + H+ <-> trdrd + NADP in the cytosol. Thioredoxin Reductase (Nadph) (EC 1.6.4.5, 1.8.1.9), encoded by eao:BD94_2274 or rha:RHA1_ro08878 or ipo:Ilyop_2474 or taci:TDSAC_0959 or sik:K710_1677 or had:CDV25_03510 or aqd:D1816_11215 or bprc:D521_1445.
- CTP + trdrd <-> H2O + dCTP + trdox in the cytosol. 2'-Deoxyuridine 5'-Triphosphate:Oxydized-Thioredoxin 2'-Oxidoreductase (EC 1.17.4.2), encoded by cace:CACET_c36640.
- ATP + dCDP <-> ADP + dCTP in the cytosol. Dcdp Phosphotransferase (EC 2.7.4.6), encoded by sik:K710_0806.
- dCTP + H2O -> PPi + 2 H+ + dCMP in the cytosol. dCTP nucleotidohydrolase (EC 3.6.1.12, 3.6.1.65, 3.6.1.9), encoded by msx:AU14_02600.
- dCMP + H2O -> Deoxycytidine + Phosphate in the cytosol. 5'-Nucleotidase (Dcmp) (EC 3.1.3.-, 3.1.3.5), encoded by paee:R70331_06225 or cchv:BTM20_09830 or siz:SI82_05515 or llm:llmg_0192 or bcir:C2I06_22655.
- ATP + H+ + dCMP <-> ADP + dCDP in the cytosol. Cytidylate Kinase (EC 2.7.4.14, 2.7.4.25), encoded by sik:K710_1222.
- H2O + dCDP -> Phosphate + 2 H+ + dCMP in the cytosol. dCDP nucleotidohydrolase (EC 3.6.1.12, 3.6.1.6), encoded by msx:AU14_02600.
- 2',3'-Cyclic UMP + H2O <-> 3'-UMP + H+ in the cytosol. 2',3'-Cyclic UMP 3'-nucleotidohydrolase (EC 3.1.4.16), encoded by cchv:BTM20_09830 or bcir:C2I06_22655 or sik:K710_0283.
- H2O + 3'-UMP -> Phosphate + Uridine in the cytosol. 3'-nucleotidase (3'-UMP) (EC 3.1.3.6), encoded by cchv:BTM20_09830 or bcir:C2I06_22655 or sik:K710_0283.
- 2',3'-Cyclic CMP + H2O <-> 3'-CMP + H+ in the cytosol. 2',3'-Cyclic CMP 3'-nucleotidohydrolase (EC 3.1.4.16), encoded by cchv:BTM20_09830 or bcir:C2I06_22655 or sik:K710_0283.
- H2O + 3'-CMP -> Phosphate + Cytidine in the cytosol. 3'-nucleotidase (3'-cMP) (EC 3.1.3.6), encoded by cchv:BTM20_09830 or bcir:C2I06_22655 or sik:K710_0283.
- Orotidylic acid + PPi + H+ <-> Orotate + PRPP in the cytosol. OPRT (EC 2.4.2.10), encoded by sik:K710_0851.
- NAD + S-Dihydroorotate <-> NADH + H+ + Orotate in the cytosol. (S)-Dihydroorotate:Nad+ Oxidoreductase (EC 1.3.1.14, 1.3.3.2), encoded by cob:COB47_1173.
- H+ + Orotidylic acid -> CO2 + UMP in the cytosol. ODCase (EC 4.1.1.23), encoded by sik:K710_0850.
- ATP + UDP <-> ADP + UTP in the cytosol. ATP:UDP phosphotransferase (EC 2.7.4.6), encoded by sik:K710_0806.
- H2O + ATP + L-Glutamine + UTP -> ADP + Phosphate + L-Glutamate + CTP + 2 H+ in the cytosol. CTP synthase (EC 6.3.4.2), encoded by sik:K710_0404 or hhm:BN341_18130.
- ATP + CDP <-> ADP + CTP in the cytosol. ATP:CDP phosphotransferase (EC 2.7.4.6), encoded by sik:K710_0806.
- ATP + NH3 + UTP -> ADP + Phosphate + CTP + 2 H+ in the cytosol. Utp:Ammonia Ligase (Adp-Forming) (EC 6.3.4.2), encoded by sik:K710_0404 or hhm:BN341_18130.
- 2'-Deoxy-5-hydroxymethylcytidine-5'-diphosphate + ATP <-> 2'-Deoxy-5-hydroxymethylcytidine-5'-triphosphate + ADP in the cytosol. Atp:2'-Deoxy-5-Hydroxymethylcytidine-5'-Diphosphate Phosphotransferase (EC 2.7.4.6), encoded by sik:K710_0806.
- ATP + CMP + H+ <-> ADP + CDP in the cytosol. Cytidylate Kinase (EC 2.7.4.14, 2.7.4.25), encoded by sik:K710_1222.
- N-Carbamoyl-L-aspartate + H+ <-> S-Dihydroorotate + H2O in the cytosol. Dihydroorotase (EC 3.5.2.3), encoded by srat:FY406_09525.
- O2 + S-Dihydroorotate -> H2O2 + Orotate in the cytosol. Dihydroorotate Dehydrogenase (Ambiguous) (EC 1.3.3.1, 1.3.98.1), encoded by siz:SI82_03100.
- H2O + 2 ATP + L-Glutamine + H2CO3 -> 2 ADP + Phosphate + L-Glutamate + 2 H+ + Carbamoylphosphate in the cytosol. CARBPSYN-RXN (EC 6.3.5.5), encoded by haxi:HAALTHF_04080n.
- Hydracrylic acid + NADP <-> 3-Oxopropanoate + NADPH + H+ in the cytosol. 3-Hydroxypropionate:Nadp+ Oxidoreductase (EC 1.1.1.-, 1.1.1.298), encoded by sik:K710_1094.

Subsystem: Pyrimidine metabolism